One subsystem of Path2Models BMID000000142824, a genome-scale metabolic model of Neisseria meningitidis serogroup B (strain M01-240149): 7 reactions and 4 genes.
The model assigns no subsystems; reactions are grouped by the KEGG pathway of their KEGG reaction, so a group may be only a fragment of its pathway. Arrows are two-way because the pipeline did not curate directions.

- D-fructofuranose 1,6-bisphosphate(4-) ⇌ D-glyceraldehyde 3-phosphate + glycerone phosphate in the intracellular. D-fructose-1,6-bisphosphate D-glyceraldehyde-3-phosphate-lyase (glycerone-phosphate-forming) (EC 4.1.2.13), encoded by NMBM01240149_0320.
- glycerone phosphate ⇌ D-glyceraldehyde 3-phosphate in the intracellular. D-glyceraldehyde-3-phosphate aldose-ketose-isomerase (EC 5.3.1.1), encoded by NMBM01240149_0303.
- D-glyceraldehyde + glycerone phosphate ⇌ D-fructofuranose 1-phosphate(2-) in the intracellular. D-Fructose 1-phosphate D-glyceraldehyde-3-phosphate-lyase (EC 4.1.2.13), encoded by NMBM01240149_0320.
- H2O + D-fructofuranose 1,6-bisphosphate(4-) ⇌ beta-D-fructofuranose 6-phosphate(2-) + phosphate in the intracellular. D-Fructose-1,6-bisphosphate 1-phosphohydrolase (EC 3.1.3.11), encoded by NMBM01240149_1056.
- H(+) + D-fructofuranose 1,6-bisphosphate(4-) + ADP ⇌ ATP + beta-D-fructofuranose 6-phosphate(2-) in the intracellular. ATP:D-fructose-6-phosphate 1-phosphotransferase (EC 2.7.1.11), encoded by NMBM01240149_1056.
- H(+) + D-fructofuranose 1,6-bisphosphate(4-) + phosphate ⇌ diphosphate(3-) + beta-D-fructofuranose 6-phosphate(2-) in the intracellular. diphosphate:D-fructose-6-phosphate 1-phosphotransferase (EC 2.7.1.90), encoded by NMBM01240149_1056.
- alpha-D-mannose 1-phosphate(2-) ⇌ D-mannopyranose 6-phosphate(2-) in the intracellular. D-mannose 6-phosphate 1,6-phosphomutase (EC 5.4.2.8), encoded by NMBM01240149_1299.

Subsystem: Fructose and mannose metabolism